blankName (saracardoso/Metabolic_Models): Glutathione metabolism
Organism: Homo sapiens
17 reactions and 33 genes.

1. MAR03933, EC 1.1.1.284
   formylglutathione + H+ + NADH <-> hydroxymethylglutathione + NAD+  (cytosol)
   Genes: ADH5
   Evidence: PMID 18288723
   KEGG R06983; MetaNetX MNXR105463, MNXR99237

2. MAR03937, EC 3.1.2.12
   formylglutathione + H2O -> formate + GSH + H+  (cytosol)
   Genes: ESD
   Evidence: PMID 18288723
   KEGG R00527; MetaNetX MNXR104357

3. MAR04116, EC 1.11.1.9, 1.11.1.15
   2 GSH + H2O2 -> GSSG + 2 H2O  (cytosol)
   Genes: GPX7 or PRDX1 or PRDX6 or PRDX5 or GPX8 or PRDX3 or GPX4 or PRDX2 or GPX2 or GPX6 or GPX3 or GPX5 or GPX1
   Evidence: PMID 12427732, 2229017, 25178, 28781, 4209402, 6882790, 7437054
   Rhea 16834, 16833; KEGG R00274; MetaNetX MNXR100446 Closed in the default model.

4. MAR03868, EC 1.8.1.7
   GSSG + H+ + NADH -> 2 GSH + NAD+  (cytosol)
   Genes: GSR
   Evidence: PMID 10781871, 12821209, 237878, 31912, 4380255, 8981046, 9621574
   KEGG R00094; MetaNetX MNXR100097

5. MAR04175, EC 2.3.2.2, 3.4.11.4
   GSH + H2O -> cys-gly + glutamate  (cytosol)
   Genes: GGT5 or GGT1 or GGTLC2 or GGT7 or GGT2P or GGT6 or GGTLC3
   Evidence: PMID 1968061, 3511062
   KEGG R00494; MetaNetX MNXR100136 Closed in the default model.

6. MAR04328, EC 3.4.11.1, 3.4.11.2
   cys-gly + H2O -> cysteine + glycine  (cytosol)
   Genes: LAP3 or NPEPPS or ANPEP
   Evidence: PMID 16189153, 9751082
   KEGG R00899; MetaNetX MNXR95828 Closed in the default model.

7. MAR04324, EC 6.3.2.2
   ATP + cysteine + glutamate -> ADP + gamma-glutamyl-cysteine + H+ + Pi  (cytosol)
   Genes: GCLC and GCLM
   Evidence: PMID 10218110, 10978506
   KEGG R00894; MetaNetX MNXR100074

8. MAR04326, EC 6.3.2.3
   ATP + gamma-glutamyl-cysteine + glycine -> ADP + GSH + H+ + Pi  (cytosol)
   Genes: GSS
   Evidence: PMID 10978506, 11080313, 2888673
   Rhea 13558, 13557; KEGG R00497; MetaNetX MNXR100450 Closed in the default model.

9. MAR08769, EC 2.3.2.2
   alanine [cytosol] + GSH [cytosol] -> (5-L-glutamyl)-L-amino acid [extracellular] + cys-gly [extracellular]
   Genes: GGT5 or GGT1 or GGTLC2 or GGT7 or GGT2P or GGTLC1 or GGT6
   MetaNetX MNXR100452

10. MAR08770, EC 2.3.2.4
   (5-L-glutamyl)-L-amino acid [extracellular] -> 5-oxoproline [cytosol] + alanine [cytosol]
   Genes: GGCT or GGACT
   MetaNetX MNXR100126

11. MAR03889, EC 3.5.2.9
   5-oxoproline + ATP + 2 H2O -> ADP + glutamate + H+ + Pi  (cytosol)
   Genes: OPLAH
   Evidence: PMID 10078874, 9516961
   KEGG R00251; MetaNetX MNXR102200 Closed in the default model.

12. MAR04329, EC 3.4.11.1, 3.4.11.2
   cys-gly + H2O -> cysteine + glycine  (extracellular)
   Genes: LAP3 or NPEPPS or ANPEP
   Evidence: PMID 16189153, 9751082
   KEGG R00899; MetaNetX MNXR95828 Closed in the default model.

13. MAR04708, EC 2.3.2.4
   gamma-glutamyl-cysteine -> 5-oxoproline + cysteine  (cytosol)
   Genes: GGCT or GGACT
   Evidence: PMID 6137189
   KEGG R02743; MetaNetX MNXR105350

14. MAR04120, EC 1.11.1.9, 1.11.1.15
   2 GSH + H2O2 -> GSSG + 2 H2O  (extracellular)
   Genes: GPX7 or PRDX1 or PRDX6 or PRDX5 or GPX8 or PRDX3 or GPX4 or PRDX2 or GPX2 or GPX6 or GPX3 or GPX5 or GPX1
   Evidence: PMID 12427732, 2229017, 25178, 28781, 4209402, 6882790, 7437054
   Rhea 16834, 16833; KEGG R00274; MetaNetX MNXR100446

15. MAR04176, EC 2.3.2.2, 3.4.11.4
   GSH + H2O -> cys-gly + glutamate  (extracellular)
   Genes: GGT5 or GGT1 or GGTLC2 or GGT7 or GGT2P or GGT6 or GGTLC3
   Evidence: PMID 1968061, 3511062
   KEGG R00494; MetaNetX MNXR100136 Closed in the default model.

16. MAR03869, EC 1.8.1.7
   GSSG + H+ + NADH -> 2 GSH + NAD+  (mitochondria)
   Genes: GSR
   Evidence: PMID 10781871, 12821209, 237878, 31912, 4380255, 8981046, 9621574
   KEGG R00094; MetaNetX MNXR100097

17. MAR04121, EC 1.11.1.9, 1.11.1.15
   2 GSH + H2O2 -> GSSG + 2 H2O  (mitochondria)
   Genes: GPX7 or PRDX1 or PRDX6 or PRDX5 or GPX8 or PRDX3 or GPX4 or PRDX2 or GPX2 or GPX6 or GPX3 or GPX5 or GPX1
   Evidence: PMID 12427732, 2229017, 25178, 28781, 4209402, 6882790, 7437054
   Rhea 16834, 16833; KEGG R00274; MetaNetX MNXR100446 Closed in the default model.

Genes: GSR, OPLAH, ADH5, ESD, GPX7, PRDX1, PRDX6, PRDX5, GPX8, PRDX3, GPX4, PRDX2, GPX2, GPX6, GPX3, GPX5, GPX1, GGT5, GGT1, GGTLC2, GGT7, GGT2P, GGT6, GGTLC3, GCLC, GCLM, GSS, LAP3, NPEPPS, ANPEP, GGCT, GGACT, GGTLC1